KBase model GCF_001308145.2: Exchange and demand reactions
Organism: Weissella cibaria
107 reactions.

Boundary reactions, extracellular space, leaves the system: Gly-Gln; ARSENOBETAINE; L-Serine; GLCN; BET; Gly-Cys; D-Alanine; Cytosine; D-Mannitol; L-methionine R-oxide; Sulfoacetate; hexanesulfonate; Gly-Met; Taurine; Spermidine; L-Cysteate; gly-asp-L; N-Acetyl-D-glucosamine; CELB; Butyro-betaine; Gly-Phe; Ornithine; Thyminose; Glycerol-3-phosphate; Isethionate; Thiamin; D-Methionine; Sorbitol; Hg2+; Sucrose; Maltose; MOPS; Ala-His; Uracil; Ursin; Cys-Gly; L-Malate; L-Glutamine; Ala-Gln; Cd2+; BIOT; L-alanylglycine; Ala-Leu; LACT; L-Methionine S-oxide; L-Glutamate; GLUM; Pb; L-Methionine; Allantoin; CO2; L-Arginine; Gly-Tyr; Riboflavin; Galactose; ala-L-asp-L; Gly-Leu; methanesulfonate; ala-L-glu-L; L-Lysine; gly-glu-L; met-L-ala-L; Xylose; 4-Hydroxy-benzylalcohol; D-Ribose; gly-pro-L; Glycerol; PPi; Putrescine; TRHL; L-Inositol; L-Proline; ethanesulfonate; Glycine; Salicin; Dulcose; D-Mannose; L-Lactate; XAN; 2-Oxoglutarate; Nicotinamide ribonucleotide; HYXN; D-Serine; butanesulfonate; ala-L-Thr-L; crotonobetaine; gly-asn-L; D-Fructose.
Boundary reactions, extracellular space, both ways: Ca2+; O2; H+; Sulfate; Mn2+; Cl-; fe3; K+; Co2+; Phosphate; Cu2+; Zn2+; Mg; D-Glucose; NH3; Na+; H2O.
Boundary reactions, cytosol, leaves the system: Biomass; glycogen(n-1).